Valine, leucine and isoleucine biosynthesis in an organism or community that the file does not name
Subsystem of GFM_MEintmetabat2729_SEED_model (celawson87/reverseEcology), a genome-scale metabolic model of an organism or community that the file does not name. It holds 9 reactions and 7 genes.
The model file names no subsystems; reactions are grouped by the subsystem or pathway that their identifiers have in BiGG, VMH, KEGG or MetaCyc, so a group may be only a fragment of its pathway.

1. 3-Carboxy-3-hydroxy-4-methylpentanoate 3-methyl-2-oxobutanoate-lyase (rxn00902_c0), EC 4.1.3.12
   3-Methyl-2-oxobutanoate + H2O + Acetyl-CoA => H+ + 2-Isopropylmalate + CoA  (cytosol_0)
   Genes: kb|g.236111.CDS.1144 or kb|g.236111.CDS.1214

2. 2-Isopropylmalate hydro-lyase (rxn02789_c0), EC 4.2.1.33
   2-Isopropylmalate <=> 2-Isopropylmaleate + H2O  (cytosol_0)
   Genes: kb|g.236111.CDS.1207 or kb|g.236111.CDS.1206

3. 3-Isopropylmalate hydro-lyase (rxn02811_c0), EC 4.2.1.33
   3-Isopropylmalate <=> 2-Isopropylmaleate + H2O  (cytosol_0)
   Genes: kb|g.236111.CDS.1206 and kb|g.236111.CDS.1207

4. (R)-2,3-Dihydroxy-3-methylpentanoate hydro-lyase (rxn03437_c0), EC 4.2.1.9
   2,3-Dihydroxy-3-methylvalerate => 3MOP + H2O  (cytosol_0)
   Genes: kb|g.236111.CDS.1615

5. 3-Isopropylmalate:NAD+ oxidoreductase (rxn03062_c0), EC 1.1.1.85
   NAD + 3-Isopropylmalate <=> 2-isopropyl-3-oxosuccinate + H+ + NADH  (cytosol_0)
   Genes: kb|g.236111.CDS.1197

6. 2-Oxo-4-methyl-3-carboxypentanoate decarboxylation (rxn01208_c0)
   2-isopropyl-3-oxosuccinate + H+ => CO2 + 4MOP  (cytosol_0)
   Genes: unknown gene

7. (R)-2,3-Dihydroxy-3-methylpentanoate:NADP+ oxidoreductase (rxn03435_c0), EC 1.1.1.86
   NADP + 2,3-Dihydroxy-3-methylvalerate <=> H+ + (R)-3-Hydroxy-3-methyl-2-oxopentanoate + NADPH  (cytosol_0)
   Genes: kb|g.236111.CDS.205

8. (S)-2-Aceto-2-hydroxybutanoate:NADP+ oxidoreductase (isomerizing) (rxn03436_c0), EC 5.4.99.3
   2-Aceto-2-hydroxybutanoate <=> (R)-3-Hydroxy-3-methyl-2-oxopentanoate  (cytosol_0)
   Genes: kb|g.236111.CDS.205

9. (R)-2,3-Dihydroxy-3-methylbutanoate:NADP+ oxidoreductase (rxn03068_c0), EC 1.1.1.86
   NADP + 2,3-Dihydroxy-isovalerate <=> H+ + 2-Oxo-3-hydroxyisovalerate + NADPH  (cytosol_0)
   Genes: kb|g.236111.CDS.205

Genes: kb|g.236111.CDS.1144, kb|g.236111.CDS.1214, kb|g.236111.CDS.1615, kb|g.236111.CDS.1197, kb|g.236111.CDS.205, kb|g.236111.CDS.1207, kb|g.236111.CDS.1206